One subsystem of halo_metacycmodel_80 (Halo-GEM), a genome-scale metabolic model of an organism that the file does not name: 5 reactions and 5 genes.

1. myo-inositol 2-dehydrogenase, EC 1.1.1.18
   myo-inositol + NAD+ ⇌ scyllo-inosose + NADH + H+  (system)
   Genes: g1514
   Evidence: PMID 20133360

2. scyllo-inosose dehydratase;myo-inosose-2 dehydratase, EC 4.2.1.44
   scyllo-inosose → 3D-(3,5/4)-trihydroxycyclohexane-1,2-dione + H2O  (system)
   Genes: g1506
   Evidence: PMID 20133360

3. 3D-(3,5/4)-trihydroxycyclohexane-1,2-dione hydrolase, EC 3.7.1.22
   3D-(3,5/4)-trihydroxycyclohexane-1,2-dione + H2O → 5-deoxy-D-glucuronate + H+  (system)
   Genes: g1507
   Evidence: PMID 18310071

4. 5-deoxy-D-glucuronate isomerase, EC 5.3.1.30
   5-deoxy-D-glucuronate ⇌ 5-dehydro-2-deoxy-D-gluconate  (system)
   Genes: g1515

5. 5-dehydro-2-deoxy-D-gluconate kinase;5-dehydro-2-deoxygluconokinase, EC 2.7.1.92
   ATP + 5-dehydro-2-deoxy-D-gluconate → ADP + 5-dehydro-2-deoxy-D-gluconate 6-phosphate + H+  (system)
   Genes: g1508

Subsystem: myo-inositol degradation I